AAA044N04_SEED_model (joshamilton/Hamilton_acI_2017), a genome-scale metabolic model of an organism or community that the file does not name: subsystems with one or two reactions
The model file names no subsystems; reactions are grouped by the subsystem or pathway that their identifiers have in BiGG, VMH, KEGG or MetaCyc, so a group may be only a fragment of its pathway.

Lysine degradation
1. Butanoyl-CoA:(acceptor) 2,3-oxidoreductase, EC 1.3.99.2
   H+ + Crotonyl-CoA + NADH => NAD + Butyryl-CoA  (cytosol_0)
   Genes: AAA044N04_CDS_2055
2. 6-Amino-2-oxohexanoate cyclation
   2-Oxo-6-aminocaproate => delta1-Piperideine-2-carboxylate + H+ + H2O  (cytosol_0)
   Genes: unknown gene

Naphthalene degradation
1. rxn04713, EC 2.8.3.-
   Naphthyl-2-methyl-succinic acid + Succinyl-CoA <=> Succinate + Naphthyl-2-methyl-succinyl-CoA  (cytosol_0)
   Genes: AAA044N04_CDS_1374 and AAA044N04_CDS_1374

Phenylalanine metabolism
1. L-Phenylalanine carboxy-lyase, EC 4.1.1.53
   H+ + L-Phenylalanine => Phenethylamine + CO2  (cytosol_0)
   Genes: AAA044N04_CDS_2034

Thiamine metabolism
1. 1-Deoxy-D-xylulose-5-phosphate pyruvate-lyase (carboxylating), EC 2.2.1.7
   Glyceraldehyde3-phosphate + H+ + Pyruvate => 1-deoxy-D-xylulose5-phosphate + CO2  (cytosol_0)
   Genes: AAA044N04_CDS_1650
2. ATP:thiamin-phosphate phosphotransferase, EC 2.7.4.16
   Thiamine phosphate + ATP <=> ADP + TPP  (cytosol_0)
   Genes: AAA044N04_CDS_1612

Fructose and mannose metabolism
1. D-Mannose 6-phosphate 1,6-phosphomutase, EC 5.4.2.8
   D-mannose-6-phosphate <=> D-Mannose1-phosphate  (cytosol_0)
   Genes: AAA044N04_CDS_2194 or AAA044N04_CDS_2151
2. GDP:D-mannose-1-phosphate guanylyltransferase, EC 2.7.7.22
   D-Mannose1-phosphate + GDP <=> H+ + Phosphate + GDP-mannose  (cytosol_0)
   Genes: AAA044N04_CDS_1721

D-Glutamine and D-glutamate metabolism
1. L-Glutamate racemase, EC 5.1.1.3
   L-Glutamate <=> D-Glutamate  (cytosol_0)
   Genes: AAA044N04_CDS_1355

Methane metabolism
1. ATP:D-fructose-6-phosphate 1-phosphotransferase, EC 2.7.1.11
   ATP + D-fructose-6-phosphate <=> ADP + D-fructose-1,6-bisphosphate  (cytosol_0)
   Genes: AAA044N04_CDS_2433
2. D-Fructose-1,6-bisphosphate 1-phosphohydrolase, EC 3.1.3.11
   H2O + D-fructose-1,6-bisphosphate => H+ + D-fructose-6-phosphate + Phosphate  (cytosol_0)
   Genes: AAA044N04_CDS_1407

Peptidoglycan biosynthesis
1. Undecaprenyl-diphospho-N-acetylmuramoyl-(N-acetylglucosamine)-, EC 6.3.1.2
   ATP + NH3 + Undecaprenyl-diphospho-N-acetylmuramoyl-(N-acetylglucosamine)-L-alanyl-gamma-D-glutamyl-L-lysyl-D-alanyl-D-alanine => H+ + Phosphate + Undecaprenyl-diphospho-N-acetylmuramoyl-(N-acetylglucosamine)-L-alanyl-D-isoglutaminyl-L-lysyl-D-alanyl-D-alanine + ADP  (cytosol_0)
   Genes: AAA044N04_CDS_1487 or AAA044N04_CDS_1681
2. Undecaprenyl-diphosphate phosphohydrolase, EC 3.6.1.27
   Bactoprenyl diphosphate + H2O => H+ + Phosphate + Undecaprenylphosphate  (cytosol_0)
   Genes: AAA044N04_CDS_1446

superpathway of chorismate metabolism
1. GTP 7,8-8,9-dihydrolase, EC 3.5.4.16
   H2O + GTP => H+ + 7,8-Dihydroneopterin 3'-triphosphate + Formate  (cytosol_0)
   Genes: AAA044N04_CDS_950

D-Alanine metabolism
1. L-Alanine racemase, EC 5.1.1.1
   L-Alanine <=> D-Alanine  (cytosol_0)
   Genes: AAA044N04_CDS_1305
2. D-AlanineD-Alanine ligase (ADP-forming), EC 6.3.2.4
   ATP + 2 D-Alanine => H+ + Phosphate + Ala-Ala + ADP  (cytosol_0)
   Genes: AAA044N04_CDS_1609

Inositol phosphate metabolism
1. myo-Inositol 4-phosphate phosphahydrolase, EC 3.1.3.25
   H2O + Inositol 4-phosphate => L-Inositol + H+ + Phosphate  (cytosol_0)
   Genes: AAA044N04_CDS_2443
2. myo-Inositol 1-phosphate phosphahydrolase, EC 3.1.3.25
   Inositol 1-phosphate + H2O => L-Inositol + H+ + Phosphate  (cytosol_0)
   Genes: AAA044N04_CDS_2443

Riboflavin metabolism
1. ATP:riboflavin 5'-phosphotransferase, EC 2.7.1.26
   ATP + Riboflavin <=> FMN + ADP  (cytosol_0)
   Genes: AAA044N04_CDS_1580 and AAA044N04_CDS_1580
2. ATP:FMN adenylyltransferase, EC 2.7.7.2
   ATP + FMN => FAD + PPi  (cytosol_0)
   Genes: AAA044N04_CDS_1580 and AAA044N04_CDS_1580

beta-Alanine metabolism
1. Pantoate beta alanine ligase AMP forming, EC 6.3.2.1
   beta-Alanine + ATP + Pantoate => AMP + PAN + PPi  (cytosol_0)
   Genes: AAA044N04_CDS_2240
2. 3-Oxopropanoate:NAD+ oxidoreductase (decarboxylating,, EC 1.2.1.18
   NAD + CoA + 3-Oxopropanoate <=> CO2 + NADH + Acetyl-CoA  (cytosol_0)
   Genes: AAA044N04_CDS_2099

ophiobolin F biosynthesis
1. GGTT, EC 2.5.1.81
   Isopentenyldiphosphate + Geranylgeranyl diphosphate => pendp + PPi  (cytosol_0)
   Genes: AAA044N04_CDS_2288

Glutathione metabolism
1. glutathione hydralase (periplasmic), EC 3.4.11.4
   GSH + H2O <=> L-Glutamate + Cys-Gly  (cytosol_0)
   Genes: AAA044N04_CDS_1433
2. membrane alanyl aminopeptidase, EC 3.4.13.3
   H2O + Cys-Gly <=> L-Cysteine + Glycine  (cytosol_0)
   Genes: AAA044N04_CDS_2540 or AAA044N04_CDS_2366 or AAA044N04_CDS_1290 or (AAA044N04_CDS_2172 or AAA044N04_CDS_1694)

Glyoxylate and dicarboxylate metabolism
1. 4-Hydroxy-2-oxoglutarate glyoxylate-lyase, EC 4.1.1.3
   4-Hydroxy-2-oxoglutarate <=> Pyruvate + Glyoxalate  (cytosol_0)
   Genes: AAA044N04_CDS_1368 and AAA044N04_CDS_1368
2. hydrogen-peroxide:hydrogen-peroxide oxidoreductase, EC 1.11.1.6
   2 H2O2 => 2 H2O + O2  (cytosol_0)
   Genes: AAA044N04_CDS_1510

Carbon fixation in photosynthetic organisms
1. D-Fructose 6-phosphate:D-glyceraldehyde-3-phosphate glycolaldehyde, EC 2.2.1.1
   Glyceraldehyde3-phosphate + D-fructose-6-phosphate <=> D-Erythrose4-phosphate + D-Xylulose5-phosphate  (cytosol_0)
   Genes: AAA044N04_CDS_2507

Tyrosine metabolism
1. L-Tyrosine carboxy-lyase, EC 4.1.1.28
   H+ + L-Tyrosine => Tyramine + CO2  (cytosol_0)
   Genes: AAA044N04_CDS_2034

ATP biosynthesis
1. ATP synthase (four protons for one ATP), EC 3.6.3.14
   4 H+ [extracellular_0] + Phosphate [cytosol_0] + ADP [cytosol_0] <=> ATP [cytosol_0] + 3 H+ [cytosol_0] + H2O [cytosol_0]
   Genes: unknown genes and AAA044N04_CDS_1405 and AAA044N04_CDS_1404 and AAA044N04_CDS_1403 and unknown gene and AAA044N04_CDS_1406

sedoheptulose bisphosphate bypass
1. ATP:Sedoheptulose 7-phosphate 1-phosphotransferase, EC 2.7.1.11
   Sedoheptulose7-phosphate + ATP <=> ADP + Sedoheptulose 1,7-bisphosphate  (cytosol_0)
   Genes: AAA044N04_CDS_2433

long-chain fatty acid activation
1. fatty-acid--CoA ligase (octadecanoate), EC 6.2.1.3
   ocdca + H+ + ATP + CoA => AMP + PPi + strcoa  (cytosol_0)
   Genes: AAA044N04_CDS_1662
2. fatty-acid--CoA ligase (tetradecanoate), EC 6.2.1.3
   H+ + ATP + Myristic acid + CoA => Myristoyl-CoA + AMP + PPi  (cytosol_0)
   Genes: AAA044N04_CDS_1662

Fatty Acid Degradation
1. (S)-3-Hydroxybutanoyl-CoA hydro-lyase, EC 4.2.1.17
   (S)-3-Hydroxybutyryl-CoA <=> Crotonyl-CoA + H2O  (cytosol_0)
   Genes: AAA044N04_CDS_390 or AAA044N04_CDS_1373
2. Acetyl-CoA:acetyl-CoA C-acetyltransferase, EC 2.3.1.16
   2 Acetyl-CoA <=> CoA + Acetoacetyl-CoA  (cytosol_0)
   Genes: AAA044N04_CDS_1652

aerobic respiration I (cytochrome c)
1. NADH dehydrogenase (ubiquinone-8 ), EC 1.6.5.3
   H+ + Ubiquinone-8 + NADH => Ubiquinol-8 + NAD  (cytosol_0)
   Genes: AAA044N04_CDS_2032
2. succinate dehydrogenase (irreversible), EC 1.3.99.1
   Succinate + Ubiquinone-8 <=> Ubiquinol-8 + Fumarate  (cytosol_0)
   Genes: (AAA044N04_CDS_1885 and AAA044N04_CDS_1886) or AAA044N04_CDS_1886

Cyanoamino acid metabolism
1. (5-Glutamyl)-peptide:amino-acid 5-glutamyltransferase, EC 2.3.2.2
   L-3-Cyanoalanine + L-Glutamate <=> H2O + gamma-Glutamyl-beta-cyanoalanine  (cytosol_0)
   Genes: AAA044N04_CDS_1433

Nitrogen metabolism
1. Carbonic acid hydro-lyase, EC 4.2.1.1
   H+ + H2CO3 <=> H2O + CO2  (cytosol_0)
   Genes: AAA044N04_CDS_2030
2. carbamate hydro-lyase, EC 4.2.1.104
   2 H+ + Carbamate <=> NH3 + CO2  (cytosol_0)
   Genes: unknown gene

superpathway of histidine, purine, and pyrimidine biosynthesis
1. dihydoorotic acid dehydrogenase (quinone8), EC 1.3.3.1
   Ubiquinone-8 + S-Dihydroorotate => Ubiquinol-8 + Orotate  (cytosol_0)
   Genes: AAA044N04_CDS_1763 and AAA044N04_CDS_1764

enterobacterial common antigen biosynthesis
1. UDP-N-acetylglucosamine:undecaprenylphosphate N-acetylglucosamine -1-phosphate transferase, EC 2.7.8.33
   UDP-N-acetylglucosamine + Undecaprenylphosphate <=> UMP + Undecaprenyl diphospho N-acetyl-glucosamine  (cytosol_0)
   Genes: AAA044N04_CDS_1999 or AAA044N04_CDS_1396

Carbon fixation pathways in prokaryotes
1. Succinate:(acceptor) oxidoreductase, EC 1.3.99.1
   FADH2 + Fumarate => Succinate + FAD  (cytosol_0)
   Genes: AAA044N04_CDS_1885 and unknown gene and AAA044N04_CDS_1886

(aminomethyl)phosphonate degradation
1. Pyrophosphate phosphohydrolase, EC 3.6.1.1
   H2O + PPi => 2 H+ + 2 Phosphate  (cytosol_0)
   Genes: AAA044N04_CDS_2355

aminopropanol phosphate biosynthesis II
1. L-2-amino-3-oxobutanoate decarboxylation (spontaneous)
   L-2-Amino-acetoacetate + H+ => Aminoacetone + CO2  (cytosol_0)
   Genes: unknown gene

Tropane, piperidine and pyridine alkaloid biosynthesis
1. 2-Aminoadipate 6-semialdehyde, EC 1.4.1.18
   2-Aminoadipate 6-semialdehyde => delta1-Piperideine-6-L-carboxylate + H+ + H2O  (cytosol_0)
   Genes: unknown gene